# Cardiolipin Biosynthesis CL(a-13:0/i-19:0/i-20:0/i-14:0) (SMP0047772, PW048678)

Organism: Homo sapiens
Category: Disease

## Description
Cardiolipin (CL) is an important component of the inner mitochondrial membrane where it constitutes about 20% of the total lipid composition. It is essential for the optimal function of numerous enzymes that are involved in mitochondrial energy metabolism. (Wikipedia) Cardiolipin biosynthesis occurs mainly in the mitochondria, but there also exists an alternative synthesis route for CDP-diacylglycerol that takes place in the endoplasmic reticulum. This second route may supplement this pathway. All membrane-localized enzymes are coloured dark green in the image. First, dihydroxyacetone phosphate (or glycerone phosphate) from glycolysis is used by the cytosolic enzyme glycerol-3-phosphate dehydrogenase [NAD(+)] to synthesize sn-glycerol 3-phosphate. Second, the mitochondrial outer membrane enzyme glycerol-3-phosphate acyltransferase esterifies an acyl-group to the sn-1 position of sn-glycerol 3-phosphate to form 1-acyl-sn-glycerol 3-phosphate (lysophosphatidic acid or LPA). Third, the enzyme 1-acyl-sn-glycerol-3-phosphate acyltransferase converts LPA into phosphatidic acid (PA or 1,2-diacyl-sn-glycerol 3-phosphate) by esterifying an acyl-group to the sn-2 position of the glycerol backbone. PA is then transferred to the inner mitochondrial membrane to continue cardiolipin synthesis. Fourth, magnesium-dependent phosphatidate cytidylyltransferase catalyzes the conversion of PA into CDP-diacylglycerol. Fifth, CDP-diacylglycerol--glycerol-3-phosphate 3-phosphatidyltransferase synthesizes phosphatidylglycerophosphate (PGP). Sixth, phosphatidylglycerophosphatase and protein-tyrosine phosphatase dephosphorylates PGP to form phosphatidylglycerol (PG). Last, cardiolipin synthase catalyzes the synthesis of cardiolipin by transferring a phosphatidyl group from a second CDP-diacylglycerol to PG. It requires a divalent metal cation cofactor. Newly synthesized cardiolipins undergo remodeling, a process carried out by the enzyme tafazzin. A mutated tafazzin gene disrupts this post-synthetic remodeling and causes Barth syndrome (BTHS), an X-linked human disease (PMID: 16973164). BTHS patients seem to lack acyl specificity and consequently, many potential cardiolipin species can exist (PMID: 16226238).

## Reactions and transport
1. NADH + Dihydroxyacetone phosphate + Hydrogen Ion => NAD + Glycerol 3-phosphate; enzyme: Glycerol-3-phosphate dehydrogenase [NAD(+)], cytoplasmic (GPD1)
2. Anteisotridecanoyl-CoA + Glycerol 3-phosphate => Coenzyme A + LPA(a-13:0/0:0); enzyme: Glycerol-3-phosphate acyltransferase 1, mitochondrial (GPAM)
3. LPA(a-13:0/0:0) + Isononadecanoyl-CoA => Coenzyme A + PA(a-13:0/i-19:0); enzyme: 1-acyl-sn-glycerol-3-phosphate acyltransferase epsilon (AGPAT5)
4. Cytidine triphosphate + PA(a-13:0/i-19:0) => CDP-DG(a-13:0/i-19:0) + Pyrophosphate; enzyme: Phosphatidate cytidylyltransferase 2 (CDS2); EC 2.7.7.41
5. CDP-DG(a-13:0/i-19:0) + Glycerol 3-phosphate => Cytidine monophosphate + PGP(a-13:0/i-19:0); enzyme: CDP-diacylglycerol--glycerol-3-phosphate 3-phosphatidyltransferase, mitochondrial (PGS1); EC 2.7.8.5
6. Water + PGP(a-13:0/i-19:0) => PG(a-13:0/i-19:0) + Phosphate; enzyme: Phosphatidylglycerophosphatase and protein-tyrosine phosphatase 1 (PTPMT1)
7. PG(a-13:0/i-19:0) + CDP-DG(i-20:0/i-14:0) => Cytidine monophosphate + CL(a-13:0/i-19:0/i-20:0/i-14:0); enzyme: Cardiolipin synthase (CRLS1)

## Linked pathways
Glycolysis via Dihydroxyacetone phosphate

## Proteins
Phosphatidate cytidylyltransferase 2 (CDS2, O95674); Cardiolipin synthase (CRLS1, Q9UJA2); CDP-diacylglycerol--glycerol-3-phosphate 3-phosphatidyltransferase, mitochondrial (PGS1, Q32NB8); Glycerol-3-phosphate acyltransferase 1, mitochondrial (GPAM, Q9HCL2); Glycerol-3-phosphate dehydrogenase [NAD(+)], cytoplasmic (GPD1, P21695); Phosphatidylglycerophosphatase and protein-tyrosine phosphatase 1 (PTPMT1, Q8WUK0); 1-acyl-sn-glycerol-3-phosphate acyltransferase epsilon (AGPAT5, Q9NUQ2)

## Metabolites
Anteisotridecanoyl-CoA; CDP-DG(a-13:0/i-19:0); CDP-DG(i-20:0/i-14:0); CL(a-13:0/i-19:0/i-20:0/i-14:0); Coenzyme A; Cytidine monophosphate; Cytidine triphosphate; Dihydroxyacetone phosphate; Glycerol 3-phosphate; Hydrogen Ion; Isononadecanoyl-CoA; LPA(a-13:0/0:0); NAD; NADH; PA(a-13:0/i-19:0); PG(a-13:0/i-19:0); PGP(a-13:0/i-19:0); Phosphate; Pyrophosphate; Water

## References
PMID 16678169, PMID 21173190, PMID 22409430, PMID 18238778, PMID 16460752, PMID 24549054, PMID 7772607, PMID 14702039, PMID 17974005